Triacylglycerol Degradation TG(18:2(9Z,12Z)/18:0/18:1(11Z)) (SMP0013059, PW013923)

Organism: Arabidopsis thaliana
Category: Metabolite Pathway / Metabolic

Description
In higher plants, the primary seed storage reserve is triacylglycerol rather than carbohydrates. Thus, triacylglycerol degradation is an important pathway from which plants obtain energy for growth. First, triacylglycerol lipase, an enzyme localized to the oil body (storage vacuole) membrane, catalyzes the conversion of a triglyceride into a 1,2-diglyceride. Second, the predicted enzyme diglyceride lipase (coloured orange in the image) is theorized to catalyze the conversion of a 1,2-diglyceride iinto a 2-acylglycerol. Third, a 2-acylglycerol is spontaneously converted into a 1-monoglyceride. Fourth, acylhydrolase catalyzes the conversion of a 1-monoglyceride into glycerol. Fifth, glycerol kinase catalyzes the conversion of glycerol into glycerol 3-phosphate. Sixth, glycerol-3-phosphate dehydrogenase (coloured dark green in the image), localized to the mitochondrial inner membrane, catalyzes the conversion of glycerol 3-phosphate into glycerone phosphate.

Proteins
glycerol kinase (NHO1, Q9M8L4); acylhydrolase (DSEL, O49523); glycerol 3-phosphate transporter (?, Z0Z000); glycerol-3-phosphate dehydrogenase (SDP6, Q9SS48); diglyceride lipase (?, Z0Z000); triacylglycerol lipase (SDP1, Q9LZA6)

Metabolites
Adenosine diphosphate; Adenosine triphosphate; DG(18:2(9Z,12Z)/18:0/0:0); Glycerol; Glycerol 3-phosphate; Glycerone phosphate; Hydrogen Ion; Linoleic acid; MG(0:0/18:0/0:0); MG(18:0/0:0/0:0); Stearic acid; TG(18:2(9Z,12Z)/18:0/18:1(11Z)); Water; an electron-transfer quinone; cis-Vaccenic acid; electron-transfer quinol

Reactions and transport
1. TG(18:2(9Z,12Z)/18:0/18:1(11Z)) + Water => DG(18:2(9Z,12Z)/18:0/0:0) + Hydrogen Ion + cis-Vaccenic acid; enzyme: triacylglycerol lipase (SDP1); EC 3.1.1.3
2. Water + DG(18:2(9Z,12Z)/18:0/0:0) => Linoleic acid + Hydrogen Ion + MG(0:0/18:0/0:0); enzyme: diglyceride lipase (?); EC 3.1.1.34/3.1.1.79
3. MG(0:0/18:0/0:0) => MG(18:0/0:0/0:0); spontaneous
4. Water + MG(18:0/0:0/0:0) => Glycerol + Stearic acid + Hydrogen Ion; enzyme: acylhydrolase (DSEL); EC 3.1.1.23
5. Glycerol + Adenosine triphosphate <=> Adenosine diphosphate + Hydrogen Ion + Glycerol 3-phosphate; enzyme: glycerol kinase (NHO1); EC 2.7.1.30
6. Transport: Glycerol 3-phosphate [Cytosol] => Glycerol 3-phosphate [Mitochondrial Inner Membrane]; transporter: glycerol 3-phosphate transporter (?)
7. Glycerol 3-phosphate + an electron-transfer quinone => Glycerone phosphate + electron-transfer quinol; enzyme: glycerol-3-phosphate dehydrogenase (SDP6); EC 1.1.5.3

Linked pathways
diacylglycerol and triacylglycerol biosynthesis via TG(18:2(9Z,12Z)/18:0/18:1(11Z))

References
PMID 22303259, PMID 21477884, PMID 14756771, PMID 12586344, PMID 11130712, PMID 27862469, PMID 11130713